universe_draft (cdanielmachado/carveme): CoA Catabolism
Organism: an organism or community that the file does not name
7 reactions.
The model file names no subsystems; reactions are grouped by the subsystem or pathway that their identifiers have in BiGG, VMH, KEGG or MetaCyc, so a group may be only a fragment of its pathway.

1. Pyrophasphatase (dephospho-CoA), EC 3.6.1.9
   Dephospho-CoA + H2O <-> AMP + 2 H+ + Pantetheine 4'-phosphate  (cytosol)

2. Phosphatase (pan4p), EC 3.1.3.-
   H2O + Pantetheine 4'-phosphate <-> Phosphate + Pantetheine  (cytosol)

3. Hydrolase Class   RXN R02973, EC 3.5.1.92
   H2O + Pantetheine <-> (R)-Pantothenate + Cysam c  (cytosol)

4. Lysosomal Acid Phosphorylase (CoA)
   H2O + CoA <-> Phosphate + Dephospho-CoA  (extracellular space)

5. Lysosomal acid phosphorylase (CoA)
   CoA + H2O <-> Dephospho-CoA + Phosphate  (lysosome)

6. ATP:pantothenate 4-phosphotransferase Pantothenate and CoA biosynthesis EC:2.7.1.33
   ATP + N-[(R)-pantothenoyl]-L-cysteinate <-> N-((R)-4-Phosphopantothenoyl)-L-cysteine + ADP + H+  (cytosol)

7. ATP:pantothenate 4-phosphotransferase Pantothenate and CoA biosynthesis EC:2.7.1.33
   ATP + N-[(R)-pantothenoyl]-L-cysteinate <-> ADP + H+ + N-((R)-4-Phosphopantothenoyl)-L-cysteine  (mitochondria)